One subsystem of AGORA2 Escherichia coli 99 1753, a genome-scale metabolic model of Escherichia coli 99 1753, version 2.01: 4 reactions and 5 genes.

1. Dimethylallyltranstransferase, EC 2.5.1.1
   Dimethylallyl diphosphate + Isopentenyl diphosphate -> Geranyl diphosphate + Diphosphate  (cytosol)
   Genes: (BB95_RS05695 or WP_001047341.1) and (BB95_RS20710 or WP_000347215.1) and unknown genes

2. Geranyltranstransferase, EC 2.5.1.10
   Geranyl diphosphate + Isopentenyl diphosphate -> Farnesyl diphosphate + Diphosphate  (cytosol)
   Genes: ((BB95_RS20710 or WP_000347215.1) and (BB95_RS05695 or WP_001047341.1) and unknown genes or (WP_000347215.1 or BB95_RS20710)

3. Farnesyltranstransferase, EC 2.5.1.29
   Farnesyl diphosphate + Isopentenyl diphosphate -> 2-trans,6-trans,10-trans-geranylgeranyl diphosphate(3-) + Diphosphate  (cytosol)
   Genes: BB95_RS05695 or WP_001047341.1

4. Farnesyltranstransferase (Trans, Trans, Cis-Geranylgeranyl Diphosphate-Generating), EC 2.5.1.-
   Farnesyl diphosphate + Isopentenyl diphosphate -> Diphosphate + trans,trans,cis-Geranylgeranyl diphosphate  (cytosol)
   Genes: BB95_RS22095

Subsystem: Cholesterol metabolism